One subsystem of Model Exported from COBRA Toolbox (emilpaulitz/PCM), a genome-scale metabolic model of Arabidopsis thaliana: 3 reactions and 2 genes.

- O2, oxygen + 2 Plastoquinol-9 + 137.446 prot_Q56X52 => 2 H2O, water + 2 Plastoquinone-9 in the chloroplast. Alternative NAD(P)H-ubiquinone oxidoreductase C1 (EC 1.10.3.11), encoded by IM.
- NADH + H+, proton + Plastoquinone-9 + 510 prot_Q8GXR9 => Plastoquinol-9 + NAD+ in the chloroplast. Alternative NAD(P)H-ubiquinone oxidoreductase C1 (EC 1.6.5.9), encoded by NDC1.
- NADPH + H+, proton + Plastoquinone-9 + 510 prot_Q8GXR9 => NADP+ + Plastoquinol-9 in the chloroplast. Alternative NAD(P)H-ubiquinone oxidoreductase C1 (EC 1.6.5.9), encoded by NDC1.

Subsystem: Redox cofactors